One subsystem of bin16.fa_assembly.RAST.mdl (vicru93/Community-scale-metabolic-modelling-in-AD), a genome-scale metabolic model of an organism or community that the file does not name: 12 reactions and 16 genes.
The model file names no subsystems; reactions are grouped by the subsystem or pathway that their identifiers have in BiGG, VMH, KEGG or MetaCyc, so a group may be only a fragment of its pathway.

1. potassium irreversible transport via proton symporter, EC 2.A.37.-.-
   H+ [extracellular space] + K+ [extracellular space] <-> H+ [cytosol] + K+ [cytosol]
   Genes: (bin16.fa_assembly.RAST.CDS.434 and bin16.fa_assembly.RAST.CDS.434_mRNA) or (bin16.fa_assembly.RAST.CDS.435_mRNA and bin16.fa_assembly.RAST.CDS.435)

2. Copper-transporting ATPase, EC 3.6.3.4, 3.6.3.-
   H2O [cytosol] + ATP [cytosol] + Cu2+ [cytosol] -> ADP [cytosol] + Phosphate [cytosol] + Cu2+ [extracellular space] + H+ [cytosol]
   Genes: bin16.fa_assembly.RAST.CDS.1060 and bin16.fa_assembly.RAST.CDS.1018 and bin16.fa_assembly.RAST.CDS.1422 and bin16.fa_assembly.RAST.CDS.1382

3. Inorganic phosphate transporter, EC 2.A.20.-.-
   Phosphate [cytosol] + H+ [cytosol] -> Phosphate [extracellular space] + H+ [extracellular space]
   Genes: bin16.fa_assembly.RAST.CDS.677 and bin16.fa_assembly.RAST.CDS.677_mRNA

4. magnesium transport in/out via permease (no H+), EC 1.A.35.-.-
   Mg [cytosol] <-> Mg [extracellular space]
   Genes: bin16.fa_assembly.RAST.CDS.1114 and bin16.fa_assembly.RAST.CDS.1114_mRNA

5. iron (II) transport via diffusion (extracellular to periplasm)
   Fe2+ [cytosol] <-> Fe2+ [extracellular space]
   Genes: bin16.fa_assembly.RAST.CDS.1281_mRNA and bin16.fa_assembly.RAST.CDS.1281

6. Chloride/proton antiport
   H+ [cytosol] + 2 Cl- [extracellular space] <-> H+ [extracellular space] + 2 Cl- [cytosol]
   Genes: bin16.fa_assembly.RAST.CDS.48 and bin16.fa_assembly.RAST.CDS.48_mRNA

7. cobalt (Co+2) transport via diffusion (extracellular to periplasm)
   Co2+ [cytosol] <-> Co2+ [extracellular space]
   Genes: bin16.fa_assembly.RAST.CDS.1114 and bin16.fa_assembly.RAST.CDS.1114_mRNA

8. Mercury (Hg+2) ABC transporter (periplasm)
   H2O [cytosol] + ATP [cytosol] + Hg2+ [cytosol] -> ADP [cytosol] + Phosphate [cytosol] + H+ [cytosol] + Hg2+ [extracellular space]
   Genes: bin16.fa_assembly.RAST.CDS.1060 and bin16.fa_assembly.RAST.CDS.1018 and bin16.fa_assembly.RAST.CDS.1422 and bin16.fa_assembly.RAST.CDS.1382

9. ATP phosphohydrolase (ferric-ion-transporting), EC 3.6.3.30
   H2O [cytosol] + ATP [cytosol] + fe3 [extracellular space] -> ADP [cytosol] + Phosphate [cytosol] + H+ [cytosol] + fe3 [cytosol]

10. enterobactin Fe(III) binding (spontaneous)
   Enterobactin + fe3 <-> Fe-enterochlin  (extracellular space)

11. nitric oxide transport via diffusion (extracellular to periplasm)
   NO [cytosol] <-> NO [extracellular space]

12. sulfate-transporting ATPase, EC 3.6.3.25
   H2O [cytosol] + ATP [cytosol] + Sulfate [extracellular space] -> ADP [cytosol] + Phosphate [cytosol] + Sulfate [cytosol] + H+ [cytosol]

Subsystem: Inorganic Ion Transport and Metabolism